Organism: Saccharomyces cerevisiae
Category: Metabolite Pathway / Metabolic

Summary
The biosynthesis of cardiolipin (CL) begins in the endoplasmic reticulum. Glycerone phosphate interacts with an NADPH resulting in the release of NADP and glycerol 3-phosphate. Glycerol 3-phosphate reacts with glycerol-3-phosphate O-acyltransferase resulting in the release of 1-acyl-sn-glycerol 3-phosphate (lysophosphatidic acid or LysoPA). The resulting compound reacts with an acyl-CoA via lysophosphatidate acyltransferase, resulting in the release of a phosphatidic acid (PA or 1,2-diacyl-sn-glycerol 3-phosphate). Phosphatidic acid is transported to the mitochondrial outer membrane. Once in, it gets transported into the mitochondrial inner membrane. The phosphatidic acid reacts with cytidine triphosphate through a phosphatidate cytidyltransferase resulting in the release of a CDP-diacylglycerol (CDP-DG). The resulting compound reacts with a glycerol 3-phosphate through a CDP-diacylglycerol-glycerol-3-phosphate 3-phosphatidyltransferase resulting in the release of cytidine monophosphate and phosphatidylglycerophosphate (PGP). PGP reacts with phosphatidylglycerophosphatase GEP4 resulting in the release of phosphatidylglycerol (PG). PG reacts with a CDP-DG through a cardiolipin synthase resulting in the release of CL and cytidine monophosphate. Cardiolipin remodelling begins with the removal of an acyl chain to form 1-monolysocardiolipin (1-MLCL) via the lipase Cld1p. This is followed by the enzyme Taz1p transferring an acyl chain from a phospholipid (e.g. phosphatidylcholine) to reform cardiolipin.

Reactions and transport
1. Hydrogen Ion + Glycerone phosphate + NADPH => NADP + Glycerol 3-phosphate
2. (2E)-Hexadecenoyl-CoA + Glycerol 3-phosphate => Coenzyme A + 1-palmitoylglycerol 3-phosphate; enzyme: Glycerol-3-phosphate O-acyltransferase (GPT2, SCT1)
3. Palmityl-CoA + 1-palmitoylglycerol 3-phosphate => Coenzyme A + PA(10:0/14:1(11Z)); enzyme: oleoyl-CoA: lysophosphatidate acyltransferase (LOA1, ALE1, TGL4, SLC1, TGL5)
4. Transport: PA(10:0/14:1(11Z)) [Endoplasmic Reticulum] => PA(10:0/14:1(11Z)) [Mitochondrial Outer Membrane]; transporter: ERMES COMPLEX (MMM1, MDM12, MDM10, MDM34)
5. Transport: PA(10:0/14:1(11Z)) [Mitochondrial Outer Membrane] => PA(10:0/14:1(11Z)) [Inner Membrane]; transporter: Ups1/Mdm35p heterodimer (UPS1, MDM35)
6. Cytidine triphosphate + Hydrogen Ion + PA(10:0/14:1(11Z)) => CDP-DG(10:0/14:1(11Z)) + Pyrophosphate; enzyme: Phosphatidate cytidylyltransferase (CDS1, TAM41); EC 2.7.7.41
7. CDP-DG(10:0/14:1(11Z)) + Glycerol 3-phosphate => Cytidine monophosphate + PGP(16:0/16:0) + Hydrogen Ion; enzyme: CDP-diacylglycerol--glycerol-3-phosphate 3-phosphatidyltransferase (PGS1); EC 2.7.8.5
8. Water + PGP(16:0/16:0) => PG(16:0/16:0) + Phosphate; enzyme: Phosphatidylglycerophosphatase GEP4, mitochondrial (GEP4); EC 3.1.3.27
9. PG(16:0/16:0) + CDP-DG(16:0/16:0) => Cytidine monophosphate + Hydrogen Ion + CL(10:0/14:1(11Z)/20:1(13Z)/22:1(11Z)); enzyme: Cardiolipin synthase (CMP-forming) (CRD1); EC 2.7.8.41
10. CL(10:0/14:1(11Z)/20:1(13Z)/22:1(11Z)) => CL(10:0/14:1(11Z)/20:1(13Z)/22:1(11Z)) (the change is not specified)
11. CL(10:0/14:1(11Z)/20:1(13Z)/22:1(11Z)) => 1-MLCL(0:0/16:0/16:0/16:0); enzyme: lipase Cldp1 (CENPK1137D_3078)
12. 1-MLCL(0:0/16:0/16:0/16:0) => 2-MLCL(16:0/16:0/16:0/0:0)
13. 2-MLCL(16:0/16:0/16:0/0:0) => 2-MLCL(16:0/16:0/16:0/0:0) (the change is not specified)
14. 2-MLCL(16:0/16:0/16:0/0:0) => CL(10:0/14:1(11Z)/20:1(13Z)/22:1(11Z)); enzyme: transacylase Taz1p (CENPK1137D_1833)

Proteins
Glycerol-3-phosphate O-acyltransferase 2 (GPT2, P36148); Glycerol-3-phosphate O-acyltransferase 1 (SCT1, P32784); acyl-CoA:lyso-phospholipid acyltransferase (ALE1, Q08548); Probable 1-acyl-sn-glycerol-3-phosphate acyltransferase (SLC1, P33333); Lipase 4 (TGL4, P36165); Lysophosphatidic acid:oleoyl-CoA acyltransferase 1 (LOA1, Q06508); Lipase 5 (TGL5, Q12043); CDP-diacylglycerol--glycerol-3-phosphate 3-phosphatidyltransferase (PGS1, P25578); Phosphatidate cytidylyltransferase, mitochondrial (TAM41, P53230); Phosphatidylglycerophosphatase GEP4, mitochondrial (GEP4, P38812); Protein UPS1, mitochondrial (UPS1, Q05776); Mitochondrial distribution and morphology protein 34 (MDM34, P53083); Phosphatidate cytidylyltransferase (CDS1, P38221); Mitochondrial distribution and morphology protein 35 (MDM35, O60200); Maintenance of mitochondrial morphology protein 1 (MMM1, P41800); Mitochondrial distribution and morphology protein 10 (MDM10, P18409); Mitochondrial distribution and morphology protein 12 (MDM12, Q92328); Cardiolipin synthase (CMP-forming) (CRD1, Q07560); lipase Cldp1 (CENPK1137D_3078, N1P9W4); transacylase Taz1p (CENPK1137D_1833, N1NWI7)

Metabolites
(2E)-Hexadecenoyl-CoA; 1-MLCL(0:0/16:0/16:0/16:0); 1-palmitoylglycerol 3-phosphate; 2-MLCL(16:0/16:0/16:0/0:0); CDP-DG(10:0/14:1(11Z)); CDP-DG(16:0/16:0); CL(10:0/14:1(11Z)/20:1(13Z)/22:1(11Z)); Coenzyme A; Cytidine monophosphate; Cytidine triphosphate; Glycerol 3-phosphate; Glycerone phosphate; Hydrogen Ion; NADP; NADPH; PA(10:0/14:1(11Z)); PG(16:0/16:0); PGP(16:0/16:0); Palmityl-CoA; Phosphate; Pyrophosphate; Water

References
PMID 8196651, PMID 7961476, PMID 15210723, PMID 7476212, PMID 8789261, PMID 9169874, PMID 11544256, PMID 8196765, PMID 24374639, PMID 7608137, PMID 1332308, PMID 8972579, PMID 8203164

Pathway: Cardiolipin Biosynthesis CL(10:0/14:1(11Z)/20:1(13Z)/22:1(11Z)) (SMP0003661, PW004459)